Achromobacter xylosoxidans GCA_001275865.1 (cristalzucsd/Achromobacter_xylosoxidans): Anaplerotic Reactions
Organism: Achromobacter xylosoxidans
8 reactions and 10 genes.
The model file names no subsystems; reactions are grouped by the subsystem or pathway that their identifiers have in BiGG, VMH, KEGG or MetaCyc, so a group may be only a fragment of its pathway.

reaction | equation | compartment | EC | gene rule | PMID
Isocitrate lyase | Isocitrate → Glyoxylate + Succinate | cytoplasm | 4.1.3.1 | G_KOQ40711__46__1 | -
Malate synthase | Acetyl-CoA + Glyoxylate + H2O → H+ + L-Malate + CoA | cytoplasm | 2.3.3.9 | G_KOQ49537__46__1 | -
Malic enzyme (NAD) | NAD+ + L-Malate → Pyruvate + NADH + CO2 | cytoplasm | 1.1.1.38, 1.1.1.39 | G_KOQ51296__46__1 or G_KOQ40223__46__1 | -
Malic enzyme (NADP) | L-Malate + NADP+ → NADPH + Pyruvate + CO2 | cytoplasm | 1.1.1.40 | G_KOQ51304__46__1 | -
Inorganic triphosphatase | Inorganic triphosphate + H2O → H+ + Phosphate + Diphosphate | cytoplasm | 3.6.1.25 | G_KOQ42536__46__1 or G_KOQ42654__46__1 | -
Inorganic diphosphatase | Diphosphate + H2O → H+ + 2 Phosphate | cytoplasm | 3.6.1.1 | G_KOQ50127__46__1 | -
Phosphoenolpyruvate carboxykinase | ATP + Oxaloacetate → Phosphoenolpyruvate + ADP + CO2 | cytoplasm | 4.1.1.49 | G_KOQ40194__46__1 | -
Phosphoenolpyruvate carboxylase | Phosphoenolpyruvate + H2O + CO2 → H+ + Phosphate + Oxaloacetate | cytoplasm | 4.1.1.31 | G_KOQ48650__46__1 | -

Genes: G_KOQ40194__46__1, G_KOQ51296__46__1, G_KOQ40223__46__1, G_KOQ40711__46__1, G_KOQ48650__46__1, G_KOQ49537__46__1, G_KOQ51304__46__1, G_KOQ42536__46__1, G_KOQ42654__46__1, G_KOQ50127__46__1